One subsystem of Serinicoccus-marinus (paromita98/RECONSTRUCTION-OF-GENOME-SCALE-METABOLIC-MODEL), a genome-scale metabolic model of Serinicoccus marinus: 5 reactions.

- 2 S-Adenosyl-L-methionine + UroporphyrinogenIII ⇌ H+ + 2 S-Adenosyl-homocysteine + Precorrin 2 in the cytosol. S-Adenosyl-L-methionine:uroporphyrin-III C-methyltransferase (EC 2.1.1.107), no gene assigned.
- S-Adenosyl-L-methionine + UroporphyrinogenIII ⇌ H+ + S-Adenosyl-homocysteine + Precorrin 1 in the cytosol. S-adenosyl-L-methionine:uroporphyrinogen-III C-methyltransferase (EC 2.1.1.107), no gene assigned.
- S-Adenosyl-L-methionine + Precorrin 1 ⇌ S-Adenosyl-homocysteine + Precorrin 2 in the cytosol. S-adenosyl-L-methionine:precorrin-1 C-methyltransferase (EC 2.1.1.107), no gene assigned.
- NAD + Precorrin 2 → 2 H+ + NADH + Sirohydrochlorin in the cytosol. S-Adenosyl-L-methionine:uroporphyrin-III C-methyltransferase (EC 1.3.1.76), no gene assigned.
- Fe2+ + Sirohydrochlorin → 2 H+ + Siroheme in the cytosol. S-Adenosyl-L-methionine:uroporphyrin-III C-methyltransferase (EC 4.99.1.4), no gene assigned.

Subsystem: siroheme biosynthesis